Cardiolipin Biosynthesis CL(22:6(4Z,7Z,10Z,13Z,16Z,19Z)/18:0/16:1(9Z)/18:0) (SMP0239262)

Organism: Homo sapiens
Category: Metabolite Pathway / Metabolic

Reactions among these elements
1. Dihydroxyacetone phosphate + NADH => Glycerol 3-phosphate + NAD; catalyst: Glycerol-3-phosphate dehydrogenase [NAD(+)], cytoplasmic (GPD1)
2. Docosahexaenoyl-CoA + Glycerol 3-phosphate => Coenzyme A + LysoPA(22:6(4Z,7Z,10Z,13Z,16Z,19Z)/0:0); catalyst: Glycerol-3-phosphate acyltransferase (GPAM)
3. LysoPA(22:6(4Z,7Z,10Z,13Z,16Z,19Z)/0:0) + Stearoyl-CoA => PA(22:6(4Z,7Z,10Z,13Z,16Z,19Z)/18:0) + Coenzyme A; catalyst: 1-Acyl-sn-glycerol-3-phosphate acyltransferase epsilon (AGPAT5)
4. Cytidine triphosphate + PA(22:6(4Z,7Z,10Z,13Z,16Z,19Z)/18:0) => Pyrophosphate + CDP-DG(22:6(4Z,7Z,10Z,13Z,16Z,19Z)/18:0); catalyst: Phosphatidate cytidylyltransferase 2 (CDS2)
5. CDP-DG(22:6(4Z,7Z,10Z,13Z,16Z,19Z)/18:0) + Glycerol 3-phosphate => PGP(22:6(4Z,7Z,10Z,13Z,16Z,19Z)/18:0) + Cytidine monophosphate; catalyst: CDP-diacylglycerol--glycerol-3-phosphate 3-phosphatidyltransferase, mitochondrial (PGS1)

Proteins
Glycerol-3-phosphate dehydrogenase [NAD(+)], cytoplasmic (GPD1, P21695); 1-Acyl-sn-glycerol-3-phosphate acyltransferase epsilon (AGPAT5, Q9NUQ2); Phosphatidate cytidylyltransferase 2 (CDS2, O95674); CDP-diacylglycerol--glycerol-3-phosphate 3-phosphatidyltransferase, mitochondrial (PGS1, Q32NB8); Phosphatidylglycerophosphatase and protein-tyrosine phosphatase 1 (PTPMT1, Q8WUK0); Cardiolipin synthase (CRLS1, Q9UJA2); Glycerol-3-phosphate acyltransferase

Genes in the diagram
GPAM

Metabolites
CDP-DG(16:1(9Z)/18:0); CDP-DG(22:6(4Z,7Z,10Z,13Z,16Z,19Z)/18:0); Coenzyme A; Cytidine monophosphate; Cytidine triphosphate; Dihydroxyacetone phosphate; Docosahexaenoyl-CoA; Glycerol 3-phosphate; Hydrogen Ion; LysoPA(22:6(4Z,7Z,10Z,13Z,16Z,19Z)/0:0); NAD; NADH; PA(22:6(4Z,7Z,10Z,13Z,16Z,19Z)/18:0); PG(16:0/16:0); PGP(22:6(4Z,7Z,10Z,13Z,16Z,19Z)/18:0); Phosphate; Pyrophosphate; Stearoyl-CoA; Water

Description
Cardiolipin (CL) is an important component of the inner mitochondrial membrane where it constitutes about 20% of the total lipid composition. It is essential for the optimal function of numerous enzymes that are involved in mitochondrial energy metabolism (Wikipedia). Cardiolipin biosynthesis occurs mainly in the mitochondria, but there also exists an alternative synthesis route for CDP-diacylglycerol that takes place in the endoplasmic reticulum. This second route may supplement this pathway. All membrane-localized enzymes are coloured dark green in the image. First, dihydroxyacetone phosphate (or glycerone phosphate) from glycolysis is used by the cytosolic enzyme glycerol-3-phosphate dehydrogenase [NAD(+)] to synthesize sn-glycerol 3-phosphate. Second, the mitochondrial outer membrane enzyme glycerol-3-phosphate acyltransferase esterifies an acyl-group to the sn-1 position of sn-glycerol 3-phosphate to form 1-acyl-sn-glycerol 3-phosphate (lysophosphatidic acid or LPA). Third, the enzyme 1-acyl-sn-glycerol-3-phosphate acyltransferase converts LPA into phosphatidic acid (PA or 1,2-diacyl-sn-glycerol 3-phosphate) by esterifying an acyl-group to the sn-2 position of the glycerol backbone. PA is then transferred to the inner mitochondrial membrane to continue cardiolipin synthesis. Fourth, magnesium-dependent phosphatidate cytidylyltransferase catalyzes the conversion of PA into CDP-diacylglycerol. Fifth, CDP-diacylglycerol--glycerol-3-phosphate 3-phosphatidyltransferase synthesizes phosphatidylglycerophosphate (PGP). Sixth, phosphatidylglycerophosphatase and protein-tyrosine phosphatase dephosphorylates PGP to form phosphatidylglycerol (PG). Last, cardiolipin synthase catalyzes the synthesis of cardiolipin by transferring a phosphatidyl group from a second CDP-diacylglycerol to PG. It requires a divalent metal cation cofactor.

References
PMID 16678169, PMID 21173190, PMID 22409430, PMID 16460752, PMID 24549054, PMID 7772607, PMID 14702039, PMID 17974005